Path2Models BMID000000141618: Fructose and mannose metabolism
Organism: Nocardioides sp. (strain BAA-499 / JS614)
19 reactions and 33 genes.
The model assigns no subsystems; reactions are grouped by the KEGG pathway of their KEGG reaction, so a group may be only a fragment of its pathway. Arrows are two-way because the pipeline did not curate directions.

1. D-fructose-1,6-bisphosphate D-glyceraldehyde-3-phosphate-lyase (glycerone-phosphate-forming), EC 4.1.2.13
   D-fructofuranose 1,6-bisphosphate(4-) ⇌ D-glyceraldehyde 3-phosphate + glycerone phosphate  (intracellular)
   Genes: Noca_1003 or Noca_4350 or MetaCyc_GH4V_410_MONOMER or MetaCyc_GH4V_1022_MONOMER or MetaCyc_GH4V_4404_MONOMER

2. D-glyceraldehyde-3-phosphate aldose-ketose-isomerase, EC 5.3.1.1
   glycerone phosphate ⇌ D-glyceraldehyde 3-phosphate  (intracellular)
   Genes: Noca_2532 or MetaCyc_GH4V_2575_MONOMER

3. D-Fructose 1-phosphate D-glyceraldehyde-3-phosphate-lyase, EC 4.1.2.13
   D-glyceraldehyde + glycerone phosphate ⇌ D-fructofuranose 1-phosphate(2-)  (intracellular)
   Genes: Noca_1003 or Noca_4350 or MetaCyc_GH4V_410_MONOMER or MetaCyc_GH4V_1022_MONOMER or MetaCyc_GH4V_4404_MONOMER

4. Protein-N(pai)-phosphohistidine:sugar N(pai)-phosphotransferase, EC 2.7.1.69
   2 H(+) + Protein histidine + D-fructofuranose 1-phosphate(2-) ⇌ beta-D-fructofuranose + Protein N(pi)-phospho-L-histidine  (intracellular)
   Genes: Noca_3184

5. Protein-N(pai)-phosphohistidine:sugar N(pai)-phosphotransferase, EC 2.7.1.69
   2 H(+) + Protein histidine + D-sorbitol-6-phosphate ⇌ D-mannitol + Protein N(pi)-phospho-L-histidine  (intracellular)
   Genes: Noca_3164

6. alpha-D-Glucose aldose-ketose-isomerase, EC 5.3.1.5
   alpha-D-glucose ⇌ beta-D-fructofuranose  (intracellular)
   Genes: Noca_2375

7. D-Fructose 2-phosphate phosphatase, EC 3.1.3.-
   H2O + beta-D-fructofuranose 2-phosphate(2-) ⇌ beta-D-fructofuranose + phosphate  (intracellular)
   Genes: Noca_1603

8. ATP:D-fructose 6-phosphotransferase, EC 2.7.1.1, 2.7.1.4
   H(+) + ADP + beta-D-fructofuranose 6-phosphate(2-) ⇌ beta-D-fructofuranose + ATP  (intracellular)
   Genes: Noca_3872

9. ATP:D-fructose 1-phosphotransferase, EC 2.7.1.3
   H(+) + ADP + D-fructofuranose 1-phosphate(2-) ⇌ beta-D-fructofuranose + ATP  (intracellular)
   Genes: Noca_3184

10. ATP:D-fructose-1-phosphate 6-phosphotransferase, EC 2.7.1.56
   H(+) + D-fructofuranose 1,6-bisphosphate(4-) + ADP ⇌ ATP + D-fructofuranose 1-phosphate(2-)  (intracellular)
   Genes: Noca_3183

11. D-Fructose-1,6-bisphosphate 1-phosphohydrolase, EC 3.1.3.11
   H2O + D-fructofuranose 1,6-bisphosphate(4-) ⇌ beta-D-fructofuranose 6-phosphate(2-) + phosphate  (intracellular)
   Genes: Noca_1066 or MetaCyc_GH4V_1085_MONOMER

12. D-mannose-6-phosphate aldose-ketose-isomerase, EC 5.3.1.8
   beta-D-fructofuranose 6-phosphate(2-) ⇌ D-mannopyranose 6-phosphate(2-)  (intracellular)
   Genes: Noca_1596 or Noca_4202 or MetaCyc_GH4V_1622_MONOMER or MetaCyc_GH4V_4236_MONOMER or MetaCyc_GH4V_4252_MONOMER

13. D-mannose 6-phosphate 1,6-phosphomutase, EC 5.4.2.8
   alpha-D-mannose 1-phosphate(2-) ⇌ D-mannopyranose 6-phosphate(2-)  (intracellular)
   Genes: Noca_1425 or Noca_3526 or MetaCyc_GH4V_1449_MONOMER

14. diphosphate:D-fructose-6-phosphate 1-phosphotransferase, EC 2.7.1.90
   H(+) + D-fructofuranose 1,6-bisphosphate(4-) + phosphate ⇌ diphosphate(3-) + beta-D-fructofuranose 6-phosphate(2-)  (intracellular)
   Genes: Noca_3098 or Noca_1066 or MetaCyc_GH4V_3143_MONOMER

15. ATP:D-fructose-6-phosphate 1-phosphotransferase, EC 2.7.1.11
   H(+) + D-fructofuranose 1,6-bisphosphate(4-) + ADP ⇌ ATP + beta-D-fructofuranose 6-phosphate(2-)  (intracellular)
   Genes: Noca_1066 or MetaCyc_GH4V_3143_MONOMER

16. GTP:alpha-D-mannose-1-phosphate guanylyltransferase, EC 2.7.7.13
   H(+) + GTP + alpha-D-mannose 1-phosphate(2-) ⇌ diphosphate(3-) + GDP-alpha-D-mannose  (intracellular)
   Genes: Noca_1407

17. GDP-mannose 4,6-hydro-lyase (GDP-4-dehydro-6-deoxy-D-mannose-forming), EC 4.2.1.47
   H2O + GDP-4-dehydro-6-deoxy-alpha-D-mannose(2-) ⇌ GDP-alpha-D-mannose  (intracellular)
   Genes: Noca_4181 or Noca_4203 or MetaCyc_GH4V_4231_MONOMER or MetaCyc_GH4V_4253_MONOMER

18. GDP:D-mannose-1-phosphate guanylyltransferase, EC 2.7.7.22
   H(+) + GDP-alpha-D-mannose + phosphate ⇌ H(+) + GDP(2-) + alpha-D-mannose 1-phosphate(2-)  (intracellular)
   Genes: Noca_1407 or MetaCyc_GH4V_1431_MONOMER

19. GDP-D-mannose:NAD+ 6-oxidoreductase, EC 1.1.1.132
   H2O + 2 NAD(+) + GDP-alpha-D-mannose ⇌ 3 H(+) + 2 NADH(2-) + GDP-D-mannuronate  (intracellular)
   Genes: MetaCyc_GH4V_3039_MONOMER or MetaCyc_GH4V_4262_MONOMER

Genes: Noca_1003, Noca_4350, MetaCyc_GH4V_410_MONOMER, MetaCyc_GH4V_1022_MONOMER, MetaCyc_GH4V_4404_MONOMER, Noca_2532, MetaCyc_GH4V_2575_MONOMER, Noca_1066, MetaCyc_GH4V_1085_MONOMER, Noca_3184, Noca_2375, Noca_1603, Noca_3164, Noca_3872, Noca_1596, Noca_4202, MetaCyc_GH4V_1622_MONOMER, MetaCyc_GH4V_4236_MONOMER, MetaCyc_GH4V_4252_MONOMER, Noca_1425, Noca_3526, MetaCyc_GH4V_1449_MONOMER, Noca_4181, Noca_4203, MetaCyc_GH4V_4231_MONOMER, MetaCyc_GH4V_4253_MONOMER, Noca_1407, Noca_3098, MetaCyc_GH4V_3143_MONOMER, Noca_3183, MetaCyc_GH4V_1431_MONOMER, MetaCyc_GH4V_3039_MONOMER, MetaCyc_GH4V_4262_MONOMER